Organism: Homo sapiens
Category: Metabolic

Summary
A triglyceride (TG, triacylglycerol, TAG, or triacylglyceride) is an ester derived from glycerol and three fatty acids. Triglycerides are the main constituents of body fat in humans and other animals, as well as vegetable fat. They are also present in the blood to enable the bidirectional transference of adipose fat and blood glucose from the liver, and are a major component of human skin oils. (Wikipedia) De novo biosynthesis of triglycerides is also known as the phosphatidic acid pathway, and it is mainly associated with the liver and adipose tissue. All membrane-localized enzymes are coloured dark green in the image. First, dihydroxyacetone phosphate (or glycerone phosphate) from glycolysis is used by the cytosolic enzyme glycerol-3-phosphate dehydrogenase [NAD(+)] to synthesize sn-glycerol 3-phosphate. Second, the mitochondrial outer membrane enzyme glycerol-3-phosphate acyltransferase esterifies an acyl-group to the sn-1 position of sn-glycerol 3-phosphate to form 1-acyl-sn-glycerol 3-phosphate (lysophosphatidic acid or LPA). The next three steps are localized to the endoplasmic reticulum membrane. The enzyme 1-acyl-sn-glycerol-3-phosphate acyltransferase converts LPA into phosphatidic acid (1,2-diacyl-sn-glycerol 3-phosphate) by esterifying an acyl-group to the sn-2 position of the glycerol backbone. Next, magnesium-dependent phosphatidate phosphatase catalyzes the conversion of phosphatidic acid into diacylglycerol. Last, the enzyme diacylglycerol O-acyltransferase synthesizes triacylglycerol from diacylglycerol and a fatty acyl-CoA.

Reactions
1. NADH + Dihydroxyacetone phosphate + Hydrogen Ion => NAD + Glycerol 3-phosphate; enzyme: Glycerol-3-phosphate dehydrogenase [NAD(+)], cytoplasmic (GPD1)
2. Stearoyl-CoA + Glycerol 3-phosphate => Coenzyme A + LPA(18:0/0:0); enzyme: Glycerol-3-phosphate acyltransferase 1, mitochondrial (GPAM)
3. Eicosanoyl-CoA + LPA(18:0/0:0) => Coenzyme A + PA(18:0/20:0); enzyme: 1-acyl-sn-glycerol-3-phosphate acyltransferase alpha (AGPAT1)
4. PA(18:0/20:0) + Water => DG(18:0/20:0/0:0) + Phosphate; enzyme: Phosphatidate phosphatase LPIN1 (LPIN1)
5. DG(18:0/20:0/0:0) + Palmitoleyl-CoA => Coenzyme A + TG(18:0/20:0/16:1(9Z)); enzyme: Diacylglycerol O-acyltransferase 1 (DGAT1)

Linked pathways
Glycolysis via Dihydroxyacetone phosphate

Proteins
Glycerol-3-phosphate acyltransferase 1, mitochondrial (GPAM, Q9HCL2); Glycerol-3-phosphate dehydrogenase [NAD(+)], cytoplasmic (GPD1, P21695); 1-acyl-sn-glycerol-3-phosphate acyltransferase alpha (AGPAT1, Q99943); Diacylglycerol O-acyltransferase 1 (DGAT1, O75907); Phosphatidate phosphatase LPIN1 (LPIN1, Q14693)

Metabolites
Coenzyme A; DG(18:0/20:0/0:0); Dihydroxyacetone phosphate; Eicosanoyl-CoA; Glycerol 3-phosphate; Hydrogen Ion; LPA(18:0/0:0); NAD; NADH; PA(18:0/20:0); Palmitoleyl-CoA; Phosphate; Stearoyl-CoA; TG(18:0/20:0/16:1(9Z)); Water

References
PMID 18238778, PMID 21873652, PMID 16214399, PMID 8944226, PMID 24549054, PMID 7772607, PMID 14702039, PMID 17974005

Pathway: De Novo Triacylglycerol Biosynthesis TG(18:0/20:0/16:1(9Z)) (SMP0018330, PW019205)